Phycisphaera-mikurensis (paromita98/RECONSTRUCTION-OF-GENOME-SCALE-METABOLIC-MODEL): felinine and 3-methyl-3-sulfanylbutan-1-ol biosynthesis
Organism: Phycisphaera mikurensis
8 reactions and 1 gene.

reaction | equation | compartment | EC | gene rule | PMID
rxn00350_c0: glutathione gamma-glutamylaminopeptidase | H2O + GSH -> L-Glutamate + Cys-Gly | cytosol | 3.4.19.13 | - | -
rxn00566_c0: L-Cysteine hydrogen-sulfide-lyase (deaminating; pyruvate-forming) | H2O + L-Cysteine -> Pyruvate + H+ + NH3 + H2S | cytosol | 4.4.1.1, 4.2.1.15 | NC_017080_1_2502710_2501427 | -
rxn01735_c0: L-Cystine L-Cysteine-lyase (deaminating) | H2O + L-Cystine <-> Pyruvate + NH3 + Thiocysteine | cytosol | 4.4.1.1, 4.2.1.15 | NC_017080_1_2502710_2501427 | -
rxn00950_c0: Cystathionine L-homocysteine-lyase (deaminating) | H2O + Cystathionine -> Pyruvate + NH3 + Homocysteine | cytosol | 4.4.1.13, 4.4.1.6, 4.4.1.8 | - | -
rxn03379_c0: Selenocystathionine L-homocysteine-lyase (deaminating) | H2O + Selenocystathionine -> Pyruvate + NH3 + Selenohomocysteine | cytosol | 4.4.1.13, 4.4.1.6, 4.4.1.8 | - | -
rxn06282_c0: S-Alkyl-L-cysteine alkylthiol-lyase (deaminating) | H+ + H2O + S-Alkyl-L-cysteine -> Pyruvate + NH3 + Alkyl thiol | cytosol | 4.4.1.13, 4.4.1.6, 4.4.1.8 | - | -
rxn06404_c0: RS-CH2-CH(NH3+)COO- thiol-lyase (deaminating) | H+ + H2O + S-Aryl-L-cysteine -> Pyruvate + NH3 + RSH | cytosol | 4.4.1.13, 4.4.1.6, 4.4.1.8 | - | -
rxn15166_c0: L-cystathionine L-homocysteine-lyase (deaminating; pyruvate-forming) | H2O + (2R)-2-azaniumyl-4-{[(2R)-2-azaniumyl-2-carboxylatoethyl]sulfanyl}butanoate -> Pyruvate + NH3 + Homocysteine | cytosol | 4.4.1.13, 4.4.1.6, 4.4.1.8 | - | -